One subsystem of Generated by homology with MetaCyc database (JunGeng/Microbiota-D3), a genome-scale metabolic model of Akkermansia muciniphila: 5 reactions and 7 genes.

1. arginosuccinate synthetase;argininosuccinate synthase, EC 6.3.4.5
   ATP + L-aspartate + L-citrulline => AMP + L-arginino-succinate + diphosphate + H+  (system)
   Genes: WP_012419612.1
   Rhea 10932; KEGG R01954

2. argininosuccinate lyase;argininosuccinase, EC 4.3.2.1
   L-arginino-succinate <=> L-arginine + fumarate  (system)
   Genes: argH [WP_035196275.1]
   Rhea 24023; KEGG R01086

3. acetylornithine aminotransferase;acetylornithine transaminase;N-acetylornithine aminotransferase, EC 2.6.1.11
   2-oxoglutarate + N-acetyl-L-ornithine <=> N-acetyl-L-glutamate 5-semialdehyde + L-glutamate  (system)
   Genes: WP_012419920.1
   Rhea 18052; KEGG R02283

4. acetylglutamate synthase;N-acetylglutamate synthase;L-glutamate N-acetyltransferase, EC 2.3.1.1
   acetyl-CoA + L-glutamate <=> N-acetyl-L-glutamate + CoA + H+  (system)
   Genes: GOZ73_RS11905 [WP_031931592.1]
   Rhea 24295; KEGG R00259

5. carbamoyl phosphate synthase;carbamoyl-phosphate synthetase;carbamoyl phosphate synthetase;glutamine-dependent carbamoyl-phosphate synthase;carbamoyl-phosphate synthase (glutamine-hydrolysing), EC 6.3.5.5
   2 ATP + L-glutamine + hydrogencarbonate + H2O => 2 ADP + carbamoyl phosphate + L-glutamate + 2 H+ + phosphate  (system)
   Genes: WP_012419667.1 or carA [WP_012420290.1] or WP_012420291.1
   Rhea 18634; KEGG R00575

Subsystem: L-arginine biosynthesis III (via N-acetyl-L-citrulline)